Fatty Acid Metabolism in an organism or community that the file does not name
Subsystem of 364 (emmaatlls/git_repository_emma), a genome-scale metabolic model of an organism or community that the file does not name. It holds 89 reactions and 7 genes.
The model file names no subsystems; reactions are grouped by the subsystem or pathway that their identifiers have in BiGG, VMH, KEGG or MetaCyc, so a group may be only a fragment of its pathway.

1. Palmitoyl CoA desaturase  n C160CoA   n C161CoA, EC 1.14.19.1
   H+ + Nicotinamide adenine dinucleotide phosphate - reduced + O2 + Palmitoyl-CoA (n-C16:0CoA) => 2 H2O + Hexadecenoyl-CoA (n-C16:1CoA) + Nicotinamide adenine dinucleotide phosphate  (cytosol)
   Genes: POLKBP_00843

2. Stearoyl CoA desaturase  n C180CoA   n C181CoA, EC 1.14.19.1
   H+ + Nicotinamide adenine dinucleotide phosphate - reduced + O2 + Stearoyl-CoA (n-C18:0CoA) => 2 H2O + Nicotinamide adenine dinucleotide phosphate + Octadecenoyl-CoA (n-C18:1CoA)  (cytosol)
   Genes: POLKBP_00843

3. 3 hydroxyacyl CoA dehydratase  3 hydroxy  11Z  octadecenyl CoA
   3 hydroxy 11Z octadecenyl CoA <=> H2O + Trans cis octadeca 2 11 dienoyl CoA  (cytosol)
   Genes: POLKBP_01358

4. Acyl CoA dehydrogenase  vaccenyl CoA
   Flavin adenine dinucleotide oxidized + Vaccenyl coenzyme A <=> Flavin adenine dinucleotide reduced + Trans cis octadeca 2 11 dienoyl CoA  (cytosol)

5. 3 hydroxyacyl CoA dehydratase  3 hydroxy  7Z  tetradecenyl CoA
   S 3 hydroxy 7Z tetradecenyl CoA <=> H2O + Trans cis tetradeca 2 7 dienoyl CoA  (cytosol)
   Genes: POLKBP_01358

6. 3 hydroxyacyl CoA dehydratase  3 hydroxy  5Z  dodedecenyl CoA
   S 3 hydroxy 5Z dodedecenyl CoA <=> Trans cis dodedeca 2 5 dienoyl CoA + H2O  (cytosol)
   Genes: POLKBP_01358

7. 3 hydroxyacyl CoA dehydratase  3 hydroxy  5Z  tetradecenyl CoA
   3-hydroxy-(5Z)-dodecenoyl-CoA <=> H2O + Trans cis tetradeca 2 5 dienoyl CoA  (cytosol)
   Genes: POLKBP_01358

8. 3 hydroxyacyl CoA dehydratase  3 hydroxy  6Z  octadecenyl CoA
   S 3 hydroxy 6Z octadecenyl CoA <=> H2O + Trans cis octadeca 2 6 dienoyl CoA  (cytosol)
   Genes: POLKBP_01358

9. Acyl CoA dehydrogenase  petroselenyl CoA
   Flavin adenine dinucleotide oxidized + Petroselenic coenzyme A + 2 H+ <=> Flavin adenine dinucleotide reduced + Trans cis octadeca 2 6 dienoyl CoA  (cytosol)

10. 3 hydroxyacyl CoA dehydratase  3 hydroxy  4Z  hexadecenyl CoA
   S 3 hydroxy 4Z hexadecenyl CoA <=> H2O + Trans cis hexadeca 2 4 dienoyl CoA  (cytosol)
   Genes: POLKBP_01358

11. Acyl CoA dehydrogenase  cis hexadec 4 enoyl CoA
   Flavin adenine dinucleotide oxidized + Cis hexadec 4 enoyl CoA + H+ <=> Flavin adenine dinucleotide reduced + Trans cis hexadeca 2 4 dienoyl CoA  (cytosol)

12. 3 hydroxyacyl CoA dehydratase  3 hydroxy  9Z 12Z  octadec dienyl CoA
   S 3 hydroxy 9Z 12Z octadecedienyl CoA <=> H2O + Trans cis cis octadeca 2 9 12 trienoyl CoA  (cytosol)
   Genes: POLKBP_01358

13. Acyl CoA dehydrogenase  linoleic coenzyme A
   Flavin adenine dinucleotide oxidized + Linoleic coenzyme A <=> Flavin adenine dinucleotide reduced + Trans cis cis octadeca 2 9 12 trienoyl CoA + 2 H+  (cytosol)

14. 3 hydroxyacyl CoA dehydratase  3 hydroxy  7Z 10Z  hexadec dienyl CoA
   3-hydroxy-(7Z,10Z)-hexadecadienoyl-CoA <=> H2O + Trans cis cis hexadeca 2 7 10 trienoyl CoA  (cytosol)
   Genes: POLKBP_01358

15. Acyl CoA dehydrogenase  cis cis hexadec 7 10 dienoyl CoA
   Flavin adenine dinucleotide oxidized + Cis cis hexadec 7 10 dienoyl CoA <=> Flavin adenine dinucleotide reduced + Trans cis cis hexadeca 2 7 10 trienoyl CoA  (cytosol)

16. 3 hydroxyacyl CoA dehydratase  3 hydroxy  5Z 8Z  tetradec dienyl CoA
   S 3 hydroxy 5Z 8Z tetradecedienyl CoA <=> H2O + Trans cis cis tetradec 2 5 8 trienoyl CoA  (cytosol)
   Genes: POLKBP_01358

17. Acyl CoA dehydrogenase  cis cis tetradec 5 8 dienoyl CoA
   Flavin adenine dinucleotide oxidized + Cis cis tetradec 5 8 dienoyl CoA <=> Flavin adenine dinucleotide reduced + Trans cis cis tetradec 2 5 8 trienoyl CoA  (cytosol)

18. 3 hydroxyacyl CoA dehydratase  3 hydroxy  6Z  dodedecenyl CoA
   S 3 hydroxy 6Z dodedecenyl CoA <=> Trans cis dodedec 2 6 dienoyl CoA + H2O  (cytosol)
   Genes: POLKBP_01358

19. 3 hydroxyacyl CoA dehydratase  3 hydroxy  4Z  decenyl CoA
   3 Hydroxy 4Z decenoyl CoA <=> 2 trans 4 cis decadienoyl CoA + H2O  (cytosol)
   Genes: POLKBP_01358

20. 2 4 dienoyl CoA reductase
   2 trans 4 cis decadienoyl CoA + H+ + Nicotinamide adenine dinucleotide phosphate - reduced => Trans-Dec-2-enoyl-CoA + Nicotinamide adenine dinucleotide phosphate  (cytosol)
   Genes: POLKBP_00466

21. Fatty acid  CoA ligase  tetradecenoate, EC 6.2.1.3
   ATP + Coenzyme A + Tetradecenoate (n-C14:1) => AMP + Diphosphate + Tetradecenoyl-CoA (n-C14:1CoA)  (cytosol)
   Genes: POLKBP_01362

22. Fatty acid CoA ligase  octadecenoate transport via vectoral Co A coupling
   ATP [cytosol] + Coenzyme A [cytosol] + H+ [periplasm] + Vaccenic acid [periplasm] => AMP [cytosol] + H+ [cytosol] + Diphosphate [cytosol] + Vaccenyl coenzyme A [cytosol]
   Genes: POLKBP_01362

23. Palmitoyl Coenzyme A Hydrolase
   H2O + Vaccenyl coenzyme A => Coenzyme A + H+ + Vaccenic acid  (cytosol)
   Genes: POLKBP_00778

24. Fatty acid CoA ligase  petroselenic acid transport via vectoral Co A coupling
   ATP [cytosol] + Coenzyme A [cytosol] + H+ [periplasm] + Petroselaidic acid [periplasm] => AMP [cytosol] + H+ [cytosol] + Diphosphate [cytosol] + Petroselenic coenzyme A [cytosol]
   Genes: POLKBP_01362

25. Fatty acid CoA ligase  linoleic acid transport via vectoral Co A coupling
   ATP [cytosol] + Coenzyme A [cytosol] + H+ [periplasm] + Linoleic acid (all cis C18:2) n-6 [periplasm] => AMP [cytosol] + H+ [cytosol] + Linoleic coenzyme A [cytosol] + Diphosphate [cytosol]
   Genes: POLKBP_01362

26. Linoleoyl-CoA hydrolase (18:2(9Z,12Z)), EC 3.1.2.2
   H2O + Linoleic coenzyme A => Coenzyme A + H+ + Linoleic acid (all cis C18:2) n-6  (cytosol)
   Genes: POLKBP_00778

27. Fatty acid  CoA ligase  hexanoate
   ATP + Coenzyme A + Hexanoate (n-C6:0) => AMP + Hexanoyl-CoA (n-C6:0CoA) + Diphosphate  (cytosol)
   Genes: POLKBP_01362

28. Fatty acid  CoA ligase  heptanoate transport via vectoral Co A coupling
   ATP [cytosol] + Coenzyme A [cytosol] + H+ [periplasm] + Heptanoate [periplasm] => AMP [cytosol] + H+ [cytosol] + Heptanoyl-COA [cytosol] + Diphosphate [cytosol]
   Genes: POLKBP_01362

29. Acyl CoA dehydrogenase  heptanoyl CoA
   Flavin adenine dinucleotide oxidized + Heptanoyl-COA + 2 H+ <=> Flavin adenine dinucleotide reduced + Hep 2 enoyl CoA  (cytosol)

30. 3 hydroxyacyl CoA dehydratase  3 hydroxyheptanoyl CoA
   H2O + Hep 2 enoyl CoA <=> 3 Hydroxyheptanoyl CoA  (cytosol)
   Genes: POLKBP_01358

31. 3 hydroxyacyl CoA dehydrogenase   3 oxoheptaryl CoA
   3 Hydroxyheptanoyl CoA + Nicotinamide adenine dinucleotide => 3 oxoheptanoyl CoA + H+ + Nicotinamide adenine dinucleotide - reduced  (cytosol)
   Genes: POLKBP_01338

32. Fatty acid CoA thioesterase  heptanoate
   H2O + Heptanoyl-COA => Coenzyme A + H+ + Heptanoate  (cytosol)
   Genes: POLKBP_00778

33. Acyl-CoA synthetase (7:0)
   ATP + Coenzyme A + Heptanoate => AMP + Heptanoyl-COA + Diphosphate  (cytosol)
   Genes: POLKBP_01362

34. Fatty acid  CoA ligase  nonanoic acid transport via vectoral Co A coupling
   ATP [cytosol] + Coenzyme A [cytosol] + H+ [periplasm] + Nonanoate [periplasm] => AMP [cytosol] + H+ [cytosol] + Nonanoyl CoA [cytosol] + Diphosphate [cytosol]
   Genes: POLKBP_01362

35. Acyl CoA dehydrogenase  nonanoyl CoA
   Flavin adenine dinucleotide oxidized + Nonanoyl CoA <=> Flavin adenine dinucleotide reduced + Nona 2 enoyl CoA + 2 H+  (cytosol)

36. 3 hydroxyacyl CoA dehydratase  3 hydroxynonanoyl CoA
   H2O + Nona 2 enoyl CoA <=> 3 Hydroxynonanoyl CoA  (cytosol)
   Genes: POLKBP_01358

37. 3 hydroxyacyl CoA dehydrogenase  3 oxononaryl CoA
   3 Hydroxynonanoyl CoA + Nicotinamide adenine dinucleotide => 3 Oxononanoyl CoA + H+ + Nicotinamide adenine dinucleotide - reduced  (cytosol)
   Genes: POLKBP_01338

38. Fatty acid CoA thioesterase  nonanoate
   H2O + Nonanoyl CoA => Coenzyme A + H+ + Nonanoate  (cytosol)
   Genes: POLKBP_00778

39. Fatty acid  CoA ligase  nonanoic acid
   ATP + Coenzyme A + Nonanoate => AMP + Nonanoyl CoA + Diphosphate  (cytosol)
   Genes: POLKBP_01362

40. Fatty acid  CoA ligase  Phenyl decanoate transport via vectoral Co A coupling
   ATP [cytosol] + Coenzyme A [cytosol] + H+ [periplasm] + 10 Phenyldecanoic acid [periplasm] => AMP [cytosol] + H+ [cytosol] + Phenyl Decanoyl CoA Phe C100CoA [cytosol] + Diphosphate [cytosol]
   Genes: POLKBP_01362

41. Acyl CoA dehydrogenase  Phenyldecanoyl CoA
   Flavin adenine dinucleotide oxidized + Phenyl Decanoyl CoA Phe C100CoA + 2 H+ <=> Flavin adenine dinucleotide reduced + Phenyl deca 2 enoyl CoA  (cytosol)
   Genes: POLKBP_02169

42. 3 hydroxyacyl CoA dehydratase  3 hydroxyphenyldecanoyl CoA
   H2O + Phenyl deca 2 enoyl CoA <=> 3 Hydroxyphenyldecanoyl CoA  (cytosol)
   Genes: POLKBP_01358

43. 3 hydroxyacyl CoA dehydrogenase  3 oxophenydecanoyl CoA
   3 Hydroxyphenyldecanoyl CoA + Nicotinamide adenine dinucleotide => 3 Oxophenyldecanoyl CoA + H+ + Nicotinamide adenine dinucleotide - reduced  (cytosol)

44. Fatty acid  CoA ligase  Phenyl pentanoate transport via vectoral Co A coupling
   ATP [cytosol] + Coenzyme A [cytosol] + H+ [periplasm] + 5 phenylvaleric acid [periplasm] => AMP [cytosol] + H+ [cytosol] + Diphosphate [cytosol] + Phenyl Pentanoyl CoA Phe C50CoA [cytosol]
   Genes: POLKBP_01362

45. Acyl CoA dehydrogenase  Phenylpentanoyl CoA
   Flavin adenine dinucleotide oxidized + Phenyl Pentanoyl CoA Phe C50CoA + 2 H+ <=> Flavin adenine dinucleotide reduced + Phenyl pent 2 enoyl CoA  (cytosol)
   Genes: POLKBP_02169

46. Fatty acid  CoA ligase  Phenyl hexanoate transport via vectoral Co A coupling
   ATP [cytosol] + Coenzyme A [cytosol] + H+ [periplasm] + 6 Phenylhexanoic acid [periplasm] => AMP [cytosol] + H+ [cytosol] + Phenyl Hexanoyl CoA Phe C160CoA [cytosol] + Diphosphate [cytosol]
   Genes: POLKBP_01362

47. Acyl CoA dehydrogenase  Phenylhexanoyl CoA
   Flavin adenine dinucleotide oxidized + Phenyl Hexanoyl CoA Phe C160CoA + 2 H+ <=> Flavin adenine dinucleotide reduced + Phenyl hexa 2 enoyl CoA  (cytosol)
   Genes: POLKBP_02169

48. 3 hydroxyacyl CoA dehydratase  3 hydroxyphenylhexanoyl CoA
   H2O + Phenyl hexa 2 enoyl CoA <=> 3 Hydroxyphenylhexanoyl CoA  (cytosol)
   Genes: POLKBP_01358

49. 3 hydroxyacyl CoA dehydrogenase  3 oxophenyhexanoyl CoA
   3 Hydroxyphenylhexanoyl CoA + Nicotinamide adenine dinucleotide => 3 Oxophenylhexanoyl CoA + H+ + Nicotinamide adenine dinucleotide - reduced  (cytosol)

50. Acetyl CoA C acyltransferase  3 oxophenylhexanoyl CoA
   3 Oxophenylhexanoyl CoA + Coenzyme A => Acetyl-CoA + 4 Phenyl butyryl CoA Phe C4CoA  (cytosol)

51. Acyl CoA dehydrogenase  Phenylbutyryl CoA
   Flavin adenine dinucleotide oxidized + 4 Phenyl butyryl CoA Phe C4CoA + 2 H+ <=> Flavin adenine dinucleotide reduced + 4 Phenyl but 2 enoyl CoA  (cytosol)
   Genes: POLKBP_02169

52. Fatty acid  CoA ligase  Phenyl heptanoate transport via vectoral Co A coupling
   ATP [cytosol] + Coenzyme A [cytosol] + H+ [periplasm] + 7 Phenylheptanoic acid [periplasm] => AMP [cytosol] + H+ [cytosol] + Phenyl Heptanoyl CoA Phe C70CoA [cytosol] + Diphosphate [cytosol]
   Genes: POLKBP_01362

53. Acyl CoA dehydrogenase  Phenylheptanoyl CoA
   Flavin adenine dinucleotide oxidized + Phenyl Heptanoyl CoA Phe C70CoA + 2 H+ <=> Flavin adenine dinucleotide reduced + Phenyl hepta 2 enoyl CoA  (cytosol)
   Genes: POLKBP_02169

54. 3 hydroxyacyl CoA dehydratase  3 hydroxyphenylheptanoyl CoA
   H2O + Phenyl hepta 2 enoyl CoA <=> 3 Hydroxyphenylheptanoyl CoA  (cytosol)
   Genes: POLKBP_01358

55. 3 hydroxyacyl CoA dehydrogenase  3 oxophenyheptanoyl CoA
   3 Hydroxyphenylheptanoyl CoA + Nicotinamide adenine dinucleotide => 3 Oxophenylheptanoyl CoA + H+ + Nicotinamide adenine dinucleotide - reduced  (cytosol)

56. Fatty acid  CoA ligase  Phenyl octanoate transport via vectoral Co A coupling
   ATP [cytosol] + Coenzyme A [cytosol] + H+ [periplasm] + 8 Phenyloctanoic acid [periplasm] => AMP [cytosol] + H+ [cytosol] + Phenyl Octanoyl CoA Phe C80CoA [cytosol] + Diphosphate [cytosol]
   Genes: POLKBP_01362

57. Acyl CoA dehydrogenase  Phenyloctanoyl CoA
   Flavin adenine dinucleotide oxidized + Phenyl Octanoyl CoA Phe C80CoA + 2 H+ <=> Flavin adenine dinucleotide reduced + Phenyl octa 2 enoyl CoA  (cytosol)
   Genes: POLKBP_02169

58. Fatty acid  CoA ligase  Phenyl nonanoate transport via vectoral Co A coupling
   ATP [cytosol] + Coenzyme A [cytosol] + H+ [periplasm] + 9 Phenylnonanoic acid [periplasm] => AMP [cytosol] + H+ [cytosol] + Phenyl nonanoyl CoA Phe C90CoA [cytosol] + Diphosphate [cytosol]
   Genes: POLKBP_01362

59. Acyl CoA dehydrogenase  Phenylnonanoyl CoA
   Flavin adenine dinucleotide oxidized + Phenyl nonanoyl CoA Phe C90CoA + 2 H+ <=> Flavin adenine dinucleotide reduced + Phenyl nona 2 enoyl CoA  (cytosol)
   Genes: POLKBP_02169

60. 3 hydroxyacyl CoA dehydratase  3 hydroxyphenylnonanoyl CoA
   H2O + Phenyl nona 2 enoyl CoA <=> 3 Hydroxyphenylnonanoyl CoA  (cytosol)
   Genes: POLKBP_01358

61. 3 hydroxyacyl CoA dehydrogenase  3 oxophenynonanoyl CoA
   3 Hydroxyphenylnonanoyl CoA + Nicotinamide adenine dinucleotide => 3 Oxophenylnonanoyl CoA + H+ + Nicotinamide adenine dinucleotide - reduced  (cytosol)

62. Fatty acid  CoA ligase  6 acetylthiohexanoate transport via vectoral Co A coupling
   6 acetylthiohexanoic acid [periplasm] + ATP [cytosol] + Coenzyme A [cytosol] + H+ [periplasm] => 6 Acetylthiohexanoyl CoA [cytosol] + AMP [cytosol] + H+ [cytosol] + Diphosphate [cytosol]
   Genes: POLKBP_01362

63. Acyl CoA dehydrogenase  6 acetylthiohexanoyl CoA
   6 Acetylthiohexanoyl CoA + Flavin adenine dinucleotide oxidized + 2 H+ <=> 6 acetylthiohex 2 enoyl CoA + Flavin adenine dinucleotide reduced  (cytosol)

64. 3 hydroxyacyl CoA dehydratase  3 hydroxy 6 acetylthiohexanoyl CoA
   6 acetylthiohex 2 enoyl CoA + H2O <=> 3 Hydroxy 6 acetylthiohexanoyl CoA  (cytosol)
   Genes: POLKBP_01358

65. 3 hydroxyacyl CoA dehydrogenase  3 oxo 6acetylthiohexanoyl CoA
   3 Hydroxy 6 acetylthiohexanoyl CoA + Nicotinamide adenine dinucleotide => 3 Oxo 6 acetylthiohexanoyl CoA + H+ + Nicotinamide adenine dinucleotide - reduced  (cytosol)
   Genes: POLKBP_01338

66. Fatty acid synthase  n C120, EC 2.3.1.85
   Decanoate (n-C10:0) + 3 H+ + Malonyl CoA + 2 Nicotinamide adenine dinucleotide phosphate - reduced => CO2 + Coenzyme A + Dodecanoate (n-C12:0) + H2O + 2 Nicotinamide adenine dinucleotide phosphate  (cytosol)

67. Long-Chain-Fatty-Acid Coenzyme A Ligase
   ATP + Coenzyme A + Dodecanoate (n-C12:0) => AMP + Dodecanoyl-CoA (n-C12:0CoA) + Diphosphate  (cytosol)
   Genes: POLKBP_01362

68. 3 hydroxyacyl CoA dehydrogenase  3 oxo  11Z  octadecenyl CoA
   3 hydroxy 11Z octadecenyl CoA + Nicotinamide adenine dinucleotide => 3 oxo 11Z octadecenyl CoA + H+ + Nicotinamide adenine dinucleotide - reduced  (cytosol)
   Genes: POLKBP_01338

69. Acetyl CoA C acyltransferase  cis hexadec 9 enoyl CoA
   3 oxo 11Z octadecenyl CoA + Coenzyme A => Acetyl-CoA + Hexadecenoyl-CoA (n-C16:1CoA)  (cytosol)

70. 3 hydroxyacyl CoA dehydrogenase  3 oxo  7Z  tetradecenyl CoA
   S 3 hydroxy 7Z tetradecenyl CoA + Nicotinamide adenine dinucleotide => 3 oxo 7Z tetradecenyl CoA + H+ + Nicotinamide adenine dinucleotide - reduced  (cytosol)
   Genes: POLKBP_01338

71. 3 hydroxyacyl CoA dehydrogenase  3 oxo  5Z  dodedecenyl CoA
   S 3 hydroxy 5Z dodedecenyl CoA + Nicotinamide adenine dinucleotide => 3 oxo 5Z dodedecenyl CoA + H+ + Nicotinamide adenine dinucleotide - reduced  (cytosol)
   Genes: POLKBP_01338

72. 3 hydroxyacyl CoA dehydrogenase  3 oxo  5Z  tetradecenyl CoA
   3-hydroxy-(5Z)-dodecenoyl-CoA + Nicotinamide adenine dinucleotide => 3 oxo 5Z tetradecenyl CoA + H+ + Nicotinamide adenine dinucleotide - reduced  (cytosol)
   Genes: POLKBP_01338

73. 3 hydroxyacyl CoA dehydrogenase  3 oxo  6Z  octadecenyl CoA
   S 3 hydroxy 6Z octadecenyl CoA + Nicotinamide adenine dinucleotide => 3 oxo 6Z octadecenyl CoA + H+ + Nicotinamide adenine dinucleotide - reduced  (cytosol)
   Genes: POLKBP_01338

74. Acetyl CoA C acyltransferase  cis hexadec 4 enoyl CoA
   3 oxo 6Z octadecenyl CoA + Coenzyme A => Acetyl-CoA + Cis hexadec 4 enoyl CoA  (cytosol)

75. 3 hydroxyacyl CoA dehydrogenase  3 oxo  4Z  hexadecenyl CoA
   S 3 hydroxy 4Z hexadecenyl CoA + Nicotinamide adenine dinucleotide => 3 oxo 4Z hexadecenyl CoA + H+ + Nicotinamide adenine dinucleotide - reduced  (cytosol)
   Genes: POLKBP_01338

76. Acetyl CoA C acyltransferase  cis tetradec 2 enoyl CoA
   3 oxo 4Z hexadecenyl CoA + Coenzyme A => Acetyl-CoA + Cis tetradec 2 enoyl CoATetradecenoyl CoA n C141 2Z CoA  (cytosol)

77. Cis trans enoyl CoA isomerase  cis tetradec 2 enoyl CoA
   Cis tetradec 2 enoyl CoATetradecenoyl CoA n C141 2Z CoA <=> Trans-Tetradec-2-enoyl-CoA  (cytosol)

78. 3 hydroxyacyl CoA dehydrogenase  3 oxo  9Z 12Z  octadec dienyl CoA
   S 3 hydroxy 9Z 12Z octadecedienyl CoA + Nicotinamide adenine dinucleotide => 3 oxo 9Z 12Z octadec dienyl CoA + H+ + Nicotinamide adenine dinucleotide - reduced  (cytosol)
   Genes: POLKBP_01338

79. Acetyl CoA C acyltransferase  cis cis hexadec 7 10 dienoyl CoA
   3 oxo 9Z 12Z octadec dienyl CoA + Coenzyme A => Acetyl-CoA + Cis cis hexadec 7 10 dienoyl CoA  (cytosol)

80. 3 hydroxyacyl CoA dehydrogenase  3 oxo  7Z 10Z  hexadec dienyl CoA
   3-hydroxy-(7Z,10Z)-hexadecadienoyl-CoA + Nicotinamide adenine dinucleotide => 3-oxo-(7Z,10Z)-hexadecadienoyl-CoA + H+ + Nicotinamide adenine dinucleotide - reduced  (cytosol)
   Genes: POLKBP_01338

81. Acetyl CoA C acyltransferase  cis cis tetradec 5 8 dienoyl CoA
   3-oxo-(7Z,10Z)-hexadecadienoyl-CoA + Coenzyme A => Acetyl-CoA + Cis cis tetradec 5 8 dienoyl CoA  (cytosol)

82. 3 hydroxyacyl CoA dehydrogenase  3 oxo  5Z 8Z  tetradec dienyl CoA
   S 3 hydroxy 5Z 8Z tetradecedienyl CoA + Nicotinamide adenine dinucleotide => 3 oxo 5Z 8Z tetradec dienyl CoA + H+ + Nicotinamide adenine dinucleotide - reduced  (cytosol)
   Genes: POLKBP_01338

83. 3 hydroxyacyl CoA dehydrogenase  3 oxo  6Z  dodedecenyl CoA
   S 3 hydroxy 6Z dodedecenyl CoA + Nicotinamide adenine dinucleotide => 3 oxo 6Z dodedecenyl CoA + H+ + Nicotinamide adenine dinucleotide - reduced  (cytosol)
   Genes: POLKBP_01338

84. 3 hydroxyacyl CoA dehydrogenase  3 oxo  4Z  decenyl CoA
   3 Hydroxy 4Z decenoyl CoA + Nicotinamide adenine dinucleotide => 3 oxo 4Z decenoyl CoA + H+ + Nicotinamide adenine dinucleotide - reduced  (cytosol)
   Genes: POLKBP_01338

85. Acetyl CoA C acyltransferase  3 oxophenylpentaoyl CoA
   3 Oxophenylpentanoyl CoA + Coenzyme A => Acetyl-CoA + 3 Phenyl propionyl CoA Phe C30 CoA  (cytosol)

86. Acyl CoA dehydrogenase  Phenylpropionyl CoA
   Flavin adenine dinucleotide oxidized + 3 Phenyl propionyl CoA Phe C30 CoA + 2 H+ <=> Cinnamoyl CoA + Flavin adenine dinucleotide reduced  (cytosol)
   Genes: POLKBP_02169

87. Cinnamoyl CoA Hydrolase
   Cinnamoyl CoA + H2O => Trans-Cinnamate + Coenzyme A + H+  (cytosol)

88. Fatty acid CoA thioesterase  pentanoate
   H2O + Pentanoyl-CoA => Coenzyme A + H+ + Pentanoate  (cytosol)
   Genes: POLKBP_00778

89. Fatty acid  CoA ligase  pentanoate
   ATP + Coenzyme A + Pentanoate => AMP + Diphosphate + Pentanoyl-CoA  (cytosol)
   Genes: POLKBP_01362